AGORA2 Bacillus cereus BAG4X2 1: Geraniol degradation
Organism: Bacillus cereus BAG4X2 1
3 reactions and 8 genes.

- Geranyl diphosphate + H2O ⇌ (3R)-Linalool + Diphosphate in the cytosol. geranyl-diphosphate diphosphate-lyase [(3R)-linalool-forming], encoded by IEA_RS19620 or WP_000684758.1.
- H2O + NAD+ + trans-Citral ⇌ Geranic acid + 2 H+ + NADH in the cytosol. geranial:NAD+ oxidoreductase, encoded by IEA_RS15705 or WP_000414844.1 or IEA_RS09075 or WP_000039420.1.
- 3-Hydroxy-5-methylhex-4-enoyl-CoA + NAD+ ⇌ 5-Methyl-3-oxo-4-hexenoyl-CoA + H+ + NADH in the cytosol. 3-hydroxy-5-methylhex-4-enoyl-CoA:NAD+ oxidoreductase, encoded by WP_000486372.1 or IEA_RS03065.

Genes: IEA_RS19620, WP_000684758.1, IEA_RS15705, WP_000414844.1, IEA_RS09075, WP_000039420.1, WP_000486372.1, IEA_RS03065